Cardiolipin Biosynthesis CL(a-13:0/i-21:0/i-15:0/i-18:0) (SMP0048328, PW049234)

Organism: Homo sapiens
Category: Disease

Steps:
1. NADH + Dihydroxyacetone phosphate + Hydrogen Ion => NAD + Glycerol 3-phosphate; enzyme: Glycerol-3-phosphate dehydrogenase [NAD(+)], cytoplasmic (GPD1)
2. Anteisotridecanoyl-CoA + Glycerol 3-phosphate => Coenzyme A + LPA(a-13:0/0:0); enzyme: Glycerol-3-phosphate acyltransferase 1, mitochondrial (GPAM)
3. Isoheneicosanoyl-CoA + LPA(a-13:0/0:0) => Coenzyme A + PA(a-13:0/i-21:0); enzyme: 1-acyl-sn-glycerol-3-phosphate acyltransferase epsilon (AGPAT5)
4. Cytidine triphosphate + PA(a-13:0/i-21:0) => CDP-DG(a-13:0/i-21:0) + Pyrophosphate; enzyme: Phosphatidate cytidylyltransferase 2 (CDS2); EC 2.7.7.41
5. CDP-DG(a-13:0/i-21:0) + Glycerol 3-phosphate => Cytidine monophosphate + PGP(a-13:0/i-21:0); enzyme: CDP-diacylglycerol--glycerol-3-phosphate 3-phosphatidyltransferase, mitochondrial (PGS1); EC 2.7.8.5
6. PGP(a-13:0/i-21:0) + Water => PG(a-13:0/i-21:0) + Phosphate; enzyme: Phosphatidylglycerophosphatase and protein-tyrosine phosphatase 1 (PTPMT1)
7. CDP-DG(i-15:0/i-18:0) + PG(a-13:0/i-21:0) => Cytidine monophosphate + CL(a-13:0/i-21:0/i-15:0/i-18:0); enzyme: Cardiolipin synthase (CRLS1)

Linked pathways:
Glycolysis via Dihydroxyacetone phosphate

Proteins:
Phosphatidate cytidylyltransferase 2 (CDS2, O95674); Cardiolipin synthase (CRLS1, Q9UJA2); CDP-diacylglycerol--glycerol-3-phosphate 3-phosphatidyltransferase, mitochondrial (PGS1, Q32NB8); Glycerol-3-phosphate acyltransferase 1, mitochondrial (GPAM, Q9HCL2); Glycerol-3-phosphate dehydrogenase [NAD(+)], cytoplasmic (GPD1, P21695); Phosphatidylglycerophosphatase and protein-tyrosine phosphatase 1 (PTPMT1, Q8WUK0); 1-acyl-sn-glycerol-3-phosphate acyltransferase epsilon (AGPAT5, Q9NUQ2)

Metabolites:
Anteisotridecanoyl-CoA; CDP-DG(a-13:0/i-21:0); CDP-DG(i-15:0/i-18:0); CL(a-13:0/i-21:0/i-15:0/i-18:0); Coenzyme A; Cytidine monophosphate; Cytidine triphosphate; Dihydroxyacetone phosphate; Glycerol 3-phosphate; Hydrogen Ion; Isoheneicosanoyl-CoA; LPA(a-13:0/0:0); NAD; NADH; PA(a-13:0/i-21:0); PG(a-13:0/i-21:0); PGP(a-13:0/i-21:0); Phosphate; Pyrophosphate; Water

Description:
Cardiolipin (CL) is an important component of the inner mitochondrial membrane where it constitutes about 20% of the total lipid composition. It is essential for the optimal function of numerous enzymes that are involved in mitochondrial energy metabolism. (Wikipedia) Cardiolipin biosynthesis occurs mainly in the mitochondria, but there also exists an alternative synthesis route for CDP-diacylglycerol that takes place in the endoplasmic reticulum. This second route may supplement this pathway. All membrane-localized enzymes are coloured dark green in the image. First, dihydroxyacetone phosphate (or glycerone phosphate) from glycolysis is used by the cytosolic enzyme glycerol-3-phosphate dehydrogenase [NAD(+)] to synthesize sn-glycerol 3-phosphate. Second, the mitochondrial outer membrane enzyme glycerol-3-phosphate acyltransferase esterifies an acyl-group to the sn-1 position of sn-glycerol 3-phosphate to form 1-acyl-sn-glycerol 3-phosphate (lysophosphatidic acid or LPA). Third, the enzyme 1-acyl-sn-glycerol-3-phosphate acyltransferase converts LPA into phosphatidic acid (PA or 1,2-diacyl-sn-glycerol 3-phosphate) by esterifying an acyl-group to the sn-2 position of the glycerol backbone. PA is then transferred to the inner mitochondrial membrane to continue cardiolipin synthesis. Fourth, magnesium-dependent phosphatidate cytidylyltransferase catalyzes the conversion of PA into CDP-diacylglycerol. Fifth, CDP-diacylglycerol--glycerol-3-phosphate 3-phosphatidyltransferase synthesizes phosphatidylglycerophosphate (PGP). Sixth, phosphatidylglycerophosphatase and protein-tyrosine phosphatase dephosphorylates PGP to form phosphatidylglycerol (PG). Last, cardiolipin synthase catalyzes the synthesis of cardiolipin by transferring a phosphatidyl group from a second CDP-diacylglycerol to PG. It requires a divalent metal cation cofactor. Newly synthesized cardiolipins undergo remodeling, a process carried out by the enzyme tafazzin. A mutated tafazzin gene disrupts this post-synthetic remodeling and causes Barth syndrome (BTHS), an X-linked human disease (PMID: 16973164). BTHS patients seem to lack acyl specificity and consequently, many potential cardiolipin species can exist (PMID: 16226238).

References:
PMID 16678169, PMID 21173190, PMID 22409430, PMID 18238778, PMID 16460752, PMID 24549054, PMID 7772607, PMID 14702039, PMID 17974005